Pathway: Vitamin B6 metabolism - Novosphingobium sp. Gsoil 351
KEGG pathway nog00750
Organism: Novosphingobium sp. Gsoil 351 (Prokaryotes > Bacteria > Alphaproteobacteria > Novosphingobium)
Genes are placed on KEGG's reference pathway by orthology. The organism may not use every step.
Only part of this genome's gene assignments is listed here.
Class: Metabolism > Metabolism of cofactors and vitamins

## Pyridoxal phosphate biosynthesis, erythrose-4P => pyridoxal-P (module M00124, partly present)
Step 1: D-Erythrose 4-phosphate <=> 4-Phospho-D-erythronate. Reaction R01825.
Step 2: 4-Phospho-D-erythronate <=> 2-Oxo-3-hydroxy-4-phosphobutanoate. Reaction R04210.
Step 3: 2-Oxo-3-hydroxy-4-phosphobutanoate <=> O-Phospho-4-hydroxy-L-threonine. O-Phospho-4-hydroxy-L-threonine + 2-Oxoglutarate <=> 2-Oxo-3-hydroxy-4-phosphobutanoate + L-Glutamate (R05085, EC 2.6.1.52). Catalysed by phosphoserine aminotransferase: GKE62_00100.
Step 4: O-Phospho-4-hydroxy-L-threonine => 2-Amino-3-oxo-4-phosphonooxybutyrate. O-Phospho-4-hydroxy-L-threonine + NAD+ <=> 2-Amino-3-oxo-4-phosphonooxybutyrate + NADH + H+ (R05681, EC 1.1.1.262). Catalysed by 4-hydroxythreonine-4-phosphate dehydrogenase: pdxA (GKE62_03205).
Step 5: 2-Amino-3-oxo-4-phosphonooxybutyrate => 3-Amino-2-oxopropyl phosphate. 2-Amino-3-oxo-4-phosphonooxybutyrate <=> 3-Amino-2-oxopropyl phosphate + CO2 (R07406, EC 1.1.1.262). Catalysed by 4-hydroxythreonine-4-phosphate dehydrogenase: pdxA.
Step 6: 3-Amino-2-oxopropyl phosphate => Pyridoxine phosphate. 3-Amino-2-oxopropyl phosphate + 1-Deoxy-D-xylulose 5-phosphate <=> Pyridoxine phosphate + Orthophosphate + 2 H2O (R05838, EC 2.6.99.2). Catalysed by pyridoxine 5-phosphate synthase: GKE62_07410.
Step 7: Pyridoxine phosphate => Pyridoxal phosphate. Pyridoxine phosphate + Oxygen <=> Hydrogen peroxide + Pyridoxal phosphate (R00278, EC 1.4.3.5). Catalysed by pyridoxamine 5'-phosphate oxidase: pdxH (GKE62_10865).

## Further reactions
* O-Phospho-4-hydroxy-L-threonine => 4-Hydroxy-L-threonine. O-Phospho-4-hydroxy-L-threonine + H2O <=> 4-Hydroxy-L-threonine + Orthophosphate (R05086, EC 4.2.3.1). Catalysed by threonine synthase: GKE62_07360.
* Pyridoxine <=> Pyridoxal. Pyridoxine + Oxygen <=> Pyridoxal + Hydrogen peroxide (R01711, EC 1.4.3.5). Catalysed by pyridoxamine 5'-phosphate oxidase: pdxH.
* Pyridoxamine phosphate => Pyridoxal phosphate. Pyridoxamine phosphate + H2O + Oxygen <=> Pyridoxal phosphate + Ammonia + Hydrogen peroxide (R00277, EC 1.4.3.5). Catalysed by pyridoxamine 5'-phosphate oxidase: pdxH.
* Pyridoxamine <=> Pyridoxal. Pyridoxamine + H2O + Oxygen <=> Pyridoxal + Ammonia + Hydrogen peroxide (R01710, EC 1.4.3.5). Catalysed by pyridoxamine 5'-phosphate oxidase: pdxH.
